One subsystem of unknown_taxon_SEED_model (freiburgermsu/CommScores), a genome-scale metabolic model of an organism or community that the file does not name: 17 reactions and 29 genes.
The model file names no subsystems; reactions are grouped by the subsystem or pathway that their identifiers have in BiGG, VMH, KEGG or MetaCyc, so a group may be only a fragment of its pathway.

reaction | equation | compartment | EC | gene rule | PMID
L-Tyrosine:2-oxoglutarate aminotransferase | 2-Oxoglutarate + L-Tyrosine <-> L-Glutamate + p-hydroxyphenylpyruvate | cytosol | 2.6.1.1, 2.6.1.5, 2.6.1.57 | (PAg2_S8_assembly.RAST.CDS.219 or PAg2_S8_assembly.RAST.CDS.219_mRNA or PAg2_S8_assembly.RAST.CDS.2579 or PAg2_S8_assembly.RAST.CDS.3147 or PAg2_S8_assembly.RAST.CDS.3405 or PAg2_S8_assembly.RAST.CDS.4075 or PAg2_S8_assembly.RAST.CDS.4075_mRNA or PAg2_S8_assembly.RAST.CDS.891 or PAg2_S8_assembly.RAST.CDS.891_mRNA) or (PAg2_S8_assembly.RAST.CDS.1969 or PAg2_S8_assembly.RAST.CDS.1969_mRNA) or (PAg2_S8_assembly.RAST.CDS.1384 or PAg2_S8_assembly.RAST.CDS.1384_mRNA) | -
4 Hydroxyphenylpyruvate oxygen oxidoreductase hydroxylating decarboxylating | O2 + p-hydroxyphenylpyruvate -> CO2 + Homogentisate | cytosol | 1.13.11.27 | PAg2_S8_assembly.RAST.CDS.2598 or PAg2_S8_assembly.RAST.CDS.2598_mRNA | -
chorismate pyruvate-lyase (4-hydroxybenzoate-forming) | Chorismate -> Pyruvate + 4-Hydroxybenzoate | cytosol | 4.1.3.40 | PAg2_S8_assembly.RAST.CDS.1954 or PAg2_S8_assembly.RAST.CDS.1954_mRNA | -
solanesyl-diphosphate:4-hydroxybenzoate nonaprenyltransferase | 4-Hydroxybenzoate + Solanesyl diphosphate -> PPi + H+ + Nonaprenyl-4-hydroxybenzoate | cytosol | 2.5.1.39 | PAg2_S8_assembly.RAST.CDS.1955 or PAg2_S8_assembly.RAST.CDS.1955_mRNA | -
all trans octaprenyl diphosphate 4 hydroxybenzoate 3 octaprenyltransferase | 4-Hydroxybenzoate + Farnesylfarnesylgeraniol -> PPi + H+ + 3-Octaprenyl-4-hydroxybenzoate | cytosol | 2.5.1.-, 2.5.1.39 | PAg2_S8_assembly.RAST.CDS.1955 or PAg2_S8_assembly.RAST.CDS.1955_mRNA | -
3 octaprenyl 4 hydroxybenzoate carboxy lyase | H+ + 3-Octaprenyl-4-hydroxybenzoate -> CO2 + 2-Octaprenylphenol | cytosol | 4.1.1.- | (PAg2_S8_assembly.RAST.CDS.3040 or PAg2_S8_assembly.RAST.CDS.3040_mRNA) or PAg2_S8_assembly.RAST.CDS.3040 | -
rxn03394 | NADPH + O2 + H+ + 2-Octaprenylphenol -> H2O + NADP + 2-Octaprenyl-6-hydroxyphenol | cytosol | 1.14.13.- | PAg2_S8_assembly.RAST.CDS.2317 | -
S adenosyl L methionine 3 all trans octaprenylbenzene 1 2 diol 2 O methyltransferase | S-Adenosyl-L-methionine + 2-Octaprenyl-6-hydroxyphenol <-> S-Adenosyl-homocysteine + H+ + 2-Octaprenyl-6-methoxyphenol | cytosol | 2.1.1.222 | PAg2_S8_assembly.RAST.CDS.3091 or PAg2_S8_assembly.RAST.CDS.3091 | -
3-demethylubiquinone-9 3-o-methyltransferase | S-Adenosyl-L-methionine + 2-Octaprenyl-3-methyl-5-hydroxy-6-methoxy-1,4-benzoquinone <-> S-Adenosyl-homocysteine + H+ + Ubiquinone-8 | cytosol | 2.1.1.64 | PAg2_S8_assembly.RAST.CDS.3091 | -
rxn03396 | NADPH + O2 + 2-Octaprenyl-6-methoxyphenol -> H2O + NADP + H+ + 2-Octaprenyl-6-methoxy-1,4-benzoquinone | cytosol | 1.14.13.- | PAg2_S8_assembly.RAST.CDS.2318 or PAg2_S8_assembly.RAST.CDS.2318_mRNA | -
rxn03397_c0 | S-Adenosyl-L-methionine + 2-Octaprenyl-6-methoxy-1,4-benzoquinone -> S-Adenosyl-homocysteine + H+ + 2-Octaprenyl-3-methyl-6-methoxy-1,4-benzoquinone | cytosol | 2.1.1.201 | PAg2_S8_assembly.RAST.CDS.3031 | -
2 Octaprenyl 3 methyl 6 methoxy 1 4 benzoquinone NADPH2 oxygen oxidoreductase | NADPH + O2 + H+ + 2-Octaprenyl-3-methyl-6-methoxy-1,4-benzoquinone -> H2O + NADP + 2-Octaprenyl-3-methyl-5-hydroxy-6-methoxy-1,4-benzoquinone | cytosol | 1.14.13.- | PAg2_S8_assembly.RAST.CDS.3436 or PAg2_S8_assembly.RAST.CDS.3436_mRNA | -
Chorismate hydroxymutase | Chorismate <-> Isochorismate | cytosol | 5.4.4.2, 5.4.99.6 | PAg2_S8_assembly.RAST.CDS.2112 or PAg2_S8_assembly.RAST.CDS.2112 or PAg2_S8_assembly.RAST.CDS.2112 | -
2 succinyl 5 enolpyruvyl 6 hydroxy 3 cyclohexene 1 carboxylate synthase | 2-Oxoglutarate + H+ + Isochorismate -> CO2 + 2-Succinyl-5-enolpyruvyl-6-hydroxy-3-cyclohexene-1-carboxylate | cytosol | 2.2.1.9 | unknown gene | -
2-succinyl-6-hydroxy-2,4-cyclohexadiene-1-carboxylate synthase | 2-Succinyl-5-enolpyruvyl-6-hydroxy-3-cyclohexene-1-carboxylate -> SHCHC + Pyruvate | cytosol | 4.2.99.20 | unknown gene | -
1R 6R 6 hydroxy 2 succinylcyclohexa 2 4 diene 1 carboxylate hydrolyase 2 succinylbenzoate forming | SHCHC -> H2O + Succinylbenzoate | cytosol | 4.2.1.113 | unknown gene | -
O-Succinylbenzoate:CoA ligase (AMP-forming) | Succinylbenzoate + ATP + CoA -> PPi + AMP + H+ + Succinylbenzoyl-CoA | cytosol | 6.2.1.26 | unknown gene | -

Genes: PAg2_S8_assembly.RAST.CDS.3091, PAg2_S8_assembly.RAST.CDS.1955, PAg2_S8_assembly.RAST.CDS.1955_mRNA, PAg2_S8_assembly.RAST.CDS.3031, PAg2_S8_assembly.RAST.CDS.219, PAg2_S8_assembly.RAST.CDS.219_mRNA, PAg2_S8_assembly.RAST.CDS.2579, PAg2_S8_assembly.RAST.CDS.3147, PAg2_S8_assembly.RAST.CDS.3405, PAg2_S8_assembly.RAST.CDS.4075, PAg2_S8_assembly.RAST.CDS.4075_mRNA, PAg2_S8_assembly.RAST.CDS.891, PAg2_S8_assembly.RAST.CDS.891_mRNA, PAg2_S8_assembly.RAST.CDS.1969, PAg2_S8_assembly.RAST.CDS.1969_mRNA, PAg2_S8_assembly.RAST.CDS.1384, PAg2_S8_assembly.RAST.CDS.1384_mRNA, PAg2_S8_assembly.RAST.CDS.1954, PAg2_S8_assembly.RAST.CDS.1954_mRNA, PAg2_S8_assembly.RAST.CDS.3436, PAg2_S8_assembly.RAST.CDS.3436_mRNA, PAg2_S8_assembly.RAST.CDS.2598, PAg2_S8_assembly.RAST.CDS.2598_mRNA, PAg2_S8_assembly.RAST.CDS.3040, PAg2_S8_assembly.RAST.CDS.3040_mRNA, PAg2_S8_assembly.RAST.CDS.2317, PAg2_S8_assembly.RAST.CDS.2112, PAg2_S8_assembly.RAST.CDS.2318, PAg2_S8_assembly.RAST.CDS.2318_mRNA

Subsystem: Ubiquinone and other terpenoid-quinone biosynthesis